Pathway: Fatty acid metabolism - Nostocales cyanobacterium HT-58-2
KEGG pathway ncn01212
Organism: Nostocales cyanobacterium HT-58-2 (Prokaryotes > Bacteria > Cyanobacteriota > unclassified Nostocales)
The steps and any description are KEGG's general ones. This genome's genes are matched to them by orthology.
Class: Pathway map

Fatty acid biosynthesis, elongation (module M00083, complete in this genome)
Step 1: Acetyl-[acyl-carrier protein] + Malonyl-[acyl-carrier protein] => Acetoacetyl-[acp]. Acetyl-[acyl-carrier protein] + Malonyl-[acyl-carrier protein] <=> Acetoacetyl-[acp] + CO2 + Acyl-carrier protein (R04355, EC 2.3.1.179). Catalysed by 3-oxoacyl-[acyl-carrier-protein] synthase II: BZZ01_02955, BZZ01_13245.
Step 2: Acetoacetyl-[acp] => (3R)-3-Hydroxybutanoyl-[acyl-carrier protein]. (3R)-3-Hydroxybutanoyl-[acyl-carrier protein] + NADP+ <=> Acetoacetyl-[acp] + NADPH + H+ (R04533, EC 1.1.1.100). Catalysed by 3-oxoacyl-[acyl-carrier protein] reductase: BZZ01_09765, BZZ01_21405, BZZ01_32145.
Step 3: (3R)-3-Hydroxybutanoyl-[acyl-carrier protein] => But-2-enoyl-[acyl-carrier protein]. (3R)-3-Hydroxybutanoyl-[acyl-carrier protein] <=> But-2-enoyl-[acyl-carrier protein] + H2O (R04428, EC 4.2.1.59). Catalysed by 3-hydroxyacyl-[acyl-carrier-protein] dehydratase: BZZ01_23645.
Step 4: But-2-enoyl-[acyl-carrier protein] => Butyryl-[acp]. Butyryl-[acp] + NAD+ <=> But-2-enoyl-[acyl-carrier protein] + NADH + H+ (R04429, EC 1.3.1.9). Catalysed by enoyl-[acyl-carrier protein] reductase I: BZZ01_06515. Alternatively: Butyryl-[acp] + NADP+ <=> But-2-enoyl-[acyl-carrier protein] + NADPH + H+ (R04430, EC 1.3.1.10). Catalysed by enoyl-[acyl-carrier protein] reductase I: BZZ01_06515.
Step 5: Butyryl-[acp] + Malonyl-[acyl-carrier protein] => 3-Oxohexanoyl-[acp]. Butyryl-[acp] + Malonyl-[acyl-carrier protein] <=> 3-Oxohexanoyl-[acp] + CO2 + Acyl-carrier protein (R04952, EC 2.3.1.179). Catalysed by 3-oxoacyl-[acyl-carrier-protein] synthase II: BZZ01_02955, BZZ01_13245.
Step 6: 3-Oxohexanoyl-[acp] => (3R)-3-Hydroxyhexanoyl-[acyl-carrier protein]. (3R)-3-Hydroxyhexanoyl-[acyl-carrier protein] + NADP+ <=> 3-Oxohexanoyl-[acp] + NADPH + H+ (R04953, EC 1.1.1.100). Catalysed by 3-oxoacyl-[acyl-carrier protein] reductase: BZZ01_09765, BZZ01_21405, BZZ01_32145.
Step 7: (3R)-3-Hydroxyhexanoyl-[acyl-carrier protein] => trans-Hex-2-enoyl-[acp]. (3R)-3-Hydroxyhexanoyl-[acyl-carrier protein] <=> trans-Hex-2-enoyl-[acp] + H2O (R04954, EC 4.2.1.59). Catalysed by 3-hydroxyacyl-[acyl-carrier-protein] dehydratase: BZZ01_23645.
Step 8: trans-Hex-2-enoyl-[acp] => Hexanoyl-[acp]. Hexanoyl-[acp] + NAD+ <=> trans-Hex-2-enoyl-[acp] + NADH + H+ (R04955, EC 1.3.1.9). Catalysed by enoyl-[acyl-carrier protein] reductase I: BZZ01_06515. Alternatively: Hexanoyl-[acp] + NADP+ <=> trans-Hex-2-enoyl-[acp] + NADPH + H+ (R04956, EC 1.3.1.10). Catalysed by enoyl-[acyl-carrier protein] reductase I: BZZ01_06515.
Step 9: Hexanoyl-[acp] + Malonyl-[acyl-carrier protein] => 3-Oxooctanoyl-[acp]. Hexanoyl-[acp] + Malonyl-[acyl-carrier protein] <=> 3-Oxooctanoyl-[acp] + CO2 + Acyl-carrier protein (R04957, EC 2.3.1.179). Catalysed by 3-oxoacyl-[acyl-carrier-protein] synthase II: BZZ01_02955, BZZ01_13245.
Step 10: 3-Oxooctanoyl-[acp] => (3R)-3-Hydroxyoctanoyl-[acyl-carrier protein]. (3R)-3-Hydroxyoctanoyl-[acyl-carrier protein] + NADP+ <=> 3-Oxooctanoyl-[acp] + NADPH + H+ (R04536, EC 1.1.1.100). Catalysed by 3-oxoacyl-[acyl-carrier protein] reductase: BZZ01_09765, BZZ01_21405, BZZ01_32145.
Step 11: (3R)-3-Hydroxyoctanoyl-[acyl-carrier protein] => trans-Oct-2-enoyl-[acp]. (3R)-3-Hydroxyoctanoyl-[acyl-carrier protein] <=> trans-Oct-2-enoyl-[acp] + H2O (R04537, EC 4.2.1.59). Catalysed by 3-hydroxyacyl-[acyl-carrier-protein] dehydratase: BZZ01_23645.
Step 12: trans-Oct-2-enoyl-[acp] => Octanoyl-[acp]. Octanoyl-[acp] + NAD+ <=> trans-Oct-2-enoyl-[acp] + NADH + H+ (R04958, EC 1.3.1.9). Catalysed by enoyl-[acyl-carrier protein] reductase I: BZZ01_06515. Alternatively: Octanoyl-[acp] + NADP+ <=> trans-Oct-2-enoyl-[acp] + NADPH + H+ (R04959, EC 1.3.1.10). Catalysed by enoyl-[acyl-carrier protein] reductase I: BZZ01_06515.
Step 13: Octanoyl-[acp] + Malonyl-[acyl-carrier protein] => 3-Oxodecanoyl-[acp]. Octanoyl-[acp] + Malonyl-[acyl-carrier protein] <=> 3-Oxodecanoyl-[acp] + CO2 + Acyl-carrier protein (R04960, EC 2.3.1.179). Catalysed by 3-oxoacyl-[acyl-carrier-protein] synthase II: BZZ01_02955, BZZ01_13245.
Step 14: 3-Oxodecanoyl-[acp] => (3R)-3-Hydroxydecanoyl-[acyl-carrier protein]. (3R)-3-Hydroxydecanoyl-[acyl-carrier protein] + NADP+ <=> 3-Oxodecanoyl-[acp] + NADPH (R04534, EC 1.1.1.100). Catalysed by 3-oxoacyl-[acyl-carrier protein] reductase: BZZ01_09765, BZZ01_21405, BZZ01_32145.
Step 15: (3R)-3-Hydroxydecanoyl-[acyl-carrier protein] => trans-Dec-2-enoyl-[acp]. (3R)-3-Hydroxydecanoyl-[acyl-carrier protein] <=> trans-Dec-2-enoyl-[acp] + H2O (R04535, EC 4.2.1.59). Catalysed by 3-hydroxyacyl-[acyl-carrier-protein] dehydratase: BZZ01_23645.
Step 16: trans-Dec-2-enoyl-[acp] => Decanoyl-[acp]. Decanoyl-[acp] + NAD+ <=> trans-Dec-2-enoyl-[acp] + NADH + H+ (R04961, EC 1.3.1.9). Catalysed by enoyl-[acyl-carrier protein] reductase I: BZZ01_06515. Alternatively: Decanoyl-[acp] + NADP+ <=> trans-Dec-2-enoyl-[acp] + NADPH + H+ (R04962, EC 1.3.1.10). Catalysed by enoyl-[acyl-carrier protein] reductase I: BZZ01_06515.
Step 17: Decanoyl-[acp] + Malonyl-[acyl-carrier protein] => 3-Oxododecanoyl-[acp]. Decanoyl-[acp] + Malonyl-[acyl-carrier protein] <=> 3-Oxododecanoyl-[acp] + CO2 + Acyl-carrier protein (R04963, EC 2.3.1.179). Catalysed by 3-oxoacyl-[acyl-carrier-protein] synthase II: BZZ01_02955, BZZ01_13245.
Step 18: 3-Oxododecanoyl-[acp] => (3R)-3-Hydroxydodecanoyl-[acyl-carrier protein]. (3R)-3-Hydroxydodecanoyl-[acyl-carrier protein] + NADP+ <=> 3-Oxododecanoyl-[acp] + NADPH + H+ (R04964, EC 1.1.1.100). Catalysed by 3-oxoacyl-[acyl-carrier protein] reductase: BZZ01_09765, BZZ01_21405, BZZ01_32145.
Step 19: (3R)-3-Hydroxydodecanoyl-[acyl-carrier protein] => trans-Dodec-2-enoyl-[acp]. (3R)-3-Hydroxydodecanoyl-[acyl-carrier protein] <=> trans-Dodec-2-enoyl-[acp] + H2O (R04965, EC 4.2.1.59). Catalysed by 3-hydroxyacyl-[acyl-carrier-protein] dehydratase: BZZ01_23645.
Step 20: trans-Dodec-2-enoyl-[acp] => Dodecanoyl-[acyl-carrier protein]. Dodecanoyl-[acyl-carrier protein] + NAD+ <=> trans-Dodec-2-enoyl-[acp] + NADH + H+ (R04724, EC 1.3.1.9). Catalysed by enoyl-[acyl-carrier protein] reductase I: BZZ01_06515. Alternatively: Dodecanoyl-[acyl-carrier protein] + NADP+ <=> trans-Dodec-2-enoyl-[acp] + NADPH + H+ (R04725, EC 1.3.1.10). Catalysed by enoyl-[acyl-carrier protein] reductase I: BZZ01_06515.
Step 21: Dodecanoyl-[acyl-carrier protein] + Malonyl-[acyl-carrier protein] => 3-Oxotetradecanoyl-[acp]. Dodecanoyl-[acyl-carrier protein] + Malonyl-[acyl-carrier protein] <=> 3-Oxotetradecanoyl-[acp] + CO2 + Acyl-carrier protein (R04726, EC 2.3.1.179). Catalysed by 3-oxoacyl-[acyl-carrier-protein] synthase II: BZZ01_02955, BZZ01_13245.
Step 22: 3-Oxotetradecanoyl-[acp] => (3R)-3-Hydroxytetradecanoyl-[acyl-carrier protein]. (3R)-3-Hydroxytetradecanoyl-[acyl-carrier protein] + NADP+ <=> 3-Oxotetradecanoyl-[acp] + NADPH + H+ (R04566, EC 1.1.1.100). Catalysed by 3-oxoacyl-[acyl-carrier protein] reductase: BZZ01_09765, BZZ01_21405, BZZ01_32145.
Step 23: (3R)-3-Hydroxytetradecanoyl-[acyl-carrier protein] => trans-Tetradec-2-enoyl-[acp]. (3R)-3-Hydroxytetradecanoyl-[acyl-carrier protein] <=> trans-Tetradec-2-enoyl-[acp] + H2O (R04568, EC 4.2.1.59). Catalysed by 3-hydroxyacyl-[acyl-carrier-protein] dehydratase: BZZ01_23645.
Step 24: trans-Tetradec-2-enoyl-[acp] => Tetradecanoyl-[acp]. Tetradecanoyl-[acp] + NAD+ <=> trans-Tetradec-2-enoyl-[acp] + NADH + H+ (R04966, EC 1.3.1.9). Catalysed by enoyl-[acyl-carrier protein] reductase I: BZZ01_06515. Alternatively: Tetradecanoyl-[acp] + NADP+ <=> trans-Tetradec-2-enoyl-[acp] + NADPH + H+ (R04967, EC 1.3.1.10). Catalysed by enoyl-[acyl-carrier protein] reductase I: BZZ01_06515.
Step 25: Tetradecanoyl-[acp] + Malonyl-[acyl-carrier protein] => 3-Oxohexadecanoyl-[acp]. Tetradecanoyl-[acp] + Malonyl-[acyl-carrier protein] <=> 3-Oxohexadecanoyl-[acp] + CO2 + Acyl-carrier protein (R04968, EC 2.3.1.179). Catalysed by 3-oxoacyl-[acyl-carrier-protein] synthase II: BZZ01_02955, BZZ01_13245.
Step 26: 3-Oxohexadecanoyl-[acp] => (3R)-3-Hydroxypalmitoyl-[acyl-carrier protein]. (3R)-3-Hydroxypalmitoyl-[acyl-carrier protein] + NADP+ <=> 3-Oxohexadecanoyl-[acp] + NADPH + H+ (R04543, EC 1.1.1.100). Catalysed by 3-oxoacyl-[acyl-carrier protein] reductase: BZZ01_09765, BZZ01_21405, BZZ01_32145.
Step 27: (3R)-3-Hydroxypalmitoyl-[acyl-carrier protein] => trans-Hexadec-2-enoyl-[acp]. (3R)-3-Hydroxypalmitoyl-[acyl-carrier protein] <=> trans-Hexadec-2-enoyl-[acp] + H2O (R04544, EC 4.2.1.59). Catalysed by 3-hydroxyacyl-[acyl-carrier-protein] dehydratase: BZZ01_23645.
Step 28: trans-Hexadec-2-enoyl-[acp] => Hexadecanoyl-[acp]. Hexadecanoyl-[acp] + NAD+ <=> trans-Hexadec-2-enoyl-[acp] + NADH + H+ (R04969, EC 1.3.1.9). Catalysed by enoyl-[acyl-carrier protein] reductase I: BZZ01_06515. Alternatively: Hexadecanoyl-[acp] + NADP+ <=> trans-Hexadec-2-enoyl-[acp] + NADPH + H+ (R04970, EC 1.3.1.10). Catalysed by enoyl-[acyl-carrier protein] reductase I: BZZ01_06515.

Fatty acid biosynthesis, initiation (module M00082, complete in this genome)
Step 1: Acetyl-CoA => Malonyl-CoA. ATP + Acetyl-CoA + HCO3- <=> ADP + Orthophosphate + Malonyl-CoA (R00742, EC 6.4.1.2). Catalysed by acetyl-CoA carboxylase, biotin carboxylase subunit: BZZ01_27395; acetyl-CoA carboxylase carboxyl transferase subunit alpha: BZZ01_14990; acetyl-CoA carboxylase carboxyl transferase subunit beta: BZZ01_26030; acetyl-CoA carboxylase biotin carboxyl carrier protein: BZZ01_26655.
Step 2: Malonyl-CoA => Malonyl-[acyl-carrier protein]. Malonyl-CoA + Acyl-carrier protein <=> CoA + Malonyl-[acyl-carrier protein] (R01626, EC 2.3.1.39). Catalysed by [acyl-carrier-protein] S-malonyltransferase: BZZ01_27950.
Step 3: From the substrate of step 1: Acetyl-CoA => Acetyl-[acyl-carrier protein]. Reaction R01624. No gene is listed for this step.
Step 4: Acetyl-[acyl-carrier protein] + Malonyl-[acyl-carrier protein] => Acetoacetyl-[acp]. Reaction R04355 (BZZ01_02955, BZZ01_13245), as in step 1 of module M00083.
- Alternative to steps 3-4: Acetyl-CoA + Malonyl-[acyl-carrier protein] => Acetoacetyl-[acp]. Acetyl-CoA + Malonyl-[acyl-carrier protein] <=> Acetoacetyl-[acp] + CoA + CO2 (R10707, EC 2.3.1.180). Catalysed by 3-oxoacyl-[acyl-carrier-protein] synthase III: BZZ01_27945.

beta-Oxidation (module M00087, partly present)
Step 1: Palmitoyl-CoA => trans-Hexadec-2-enoyl-CoA. Palmitoyl-CoA + FAD <=> trans-Hexadec-2-enoyl-CoA + FADH2 (R01279, EC 1.3.99.-). Catalysed by acyl-CoA dehydrogenase: BZZ01_16295.
Step 2: trans-Hexadec-2-enoyl-CoA <=> (S)-3-Hydroxyhexadecanoyl-CoA. Reaction R04738. No gene is listed for this step.
Step 3: (S)-3-Hydroxyhexadecanoyl-CoA <=> 3-Oxopalmitoyl-CoA. (S)-3-Hydroxyhexadecanoyl-CoA + NAD+ <=> 3-Oxopalmitoyl-CoA + NADH + H+ (R04737, EC 1.1.1.35). Catalysed by 3-hydroxyacyl-CoA dehydrogenase: BZZ01_16285.
Step 4: 3-Oxopalmitoyl-CoA <=> Tetradecanoyl-CoA + Acetyl-CoA. Tetradecanoyl-CoA + Acetyl-CoA <=> CoA + 3-Oxopalmitoyl-CoA (R03991, EC 2.3.1.16). Catalysed by acetyl-CoA acyltransferase: BZZ01_16290.
Step 5: Tetradecanoyl-CoA => trans-Tetradec-2-enoyl-CoA. Tetradecanoyl-CoA + FAD <=> trans-Tetradec-2-enoyl-CoA + FADH2 (R03990, EC 1.3.99.-). Catalysed by acyl-CoA dehydrogenase: BZZ01_16295.
Step 6: trans-Tetradec-2-enoyl-CoA <=> (S)-3-Hydroxytetradecanoyl-CoA. Reaction R04740. No gene is listed for this step.
Step 7: (S)-3-Hydroxytetradecanoyl-CoA <=> 3-Oxotetradecanoyl-CoA. (S)-3-Hydroxytetradecanoyl-CoA + NAD+ <=> 3-Oxotetradecanoyl-CoA + NADH (R04739, EC 1.1.1.35). Catalysed by 3-hydroxyacyl-CoA dehydrogenase: BZZ01_16285.
Step 8: 3-Oxotetradecanoyl-CoA <=> Lauroyl-CoA + Acetyl-CoA. Lauroyl-CoA + Acetyl-CoA <=> CoA + 3-Oxotetradecanoyl-CoA (R03858, EC 2.3.1.16). Catalysed by acetyl-CoA acyltransferase: BZZ01_16290.
Step 9: Lauroyl-CoA => 2-trans-Dodecenoyl-CoA. Lauroyl-CoA + FAD <=> 2-trans-Dodecenoyl-CoA + FADH2 (R03857, EC 1.3.99.-). Catalysed by acyl-CoA dehydrogenase: BZZ01_16295.
Step 10: 2-trans-Dodecenoyl-CoA <=> (S)-3-Hydroxydodecanoyl-CoA. Reaction R04170. No gene is listed for this step.
Step 11: (S)-3-Hydroxydodecanoyl-CoA <=> 3-Oxododecanoyl-CoA. (S)-3-Hydroxydodecanoyl-CoA + NAD+ <=> 3-Oxododecanoyl-CoA + NADH + H+ (R04741, EC 1.1.1.35). Catalysed by 3-hydroxyacyl-CoA dehydrogenase: BZZ01_16285.
Step 12: 3-Oxododecanoyl-CoA <=> Decanoyl-CoA + Acetyl-CoA. Decanoyl-CoA + Acetyl-CoA <=> CoA + 3-Oxododecanoyl-CoA (R04742, EC 2.3.1.16). Catalysed by acetyl-CoA acyltransferase: BZZ01_16290.
Step 13: Decanoyl-CoA => trans-Dec-2-enoyl-CoA. Decanoyl-CoA + FAD <=> trans-Dec-2-enoyl-CoA + FADH2 (R04754, EC 1.3.99.-). Catalysed by acyl-CoA dehydrogenase: BZZ01_16295.
Step 14: trans-Dec-2-enoyl-CoA <=> (S)-Hydroxydecanoyl-CoA. Reaction R04744. No gene is listed for this step.
Step 15: (S)-Hydroxydecanoyl-CoA <=> 3-Oxodecanoyl-CoA. (S)-Hydroxydecanoyl-CoA + NAD+ <=> 3-Oxodecanoyl-CoA + NADH + H+ (R04743, EC 1.1.1.35). Catalysed by 3-hydroxyacyl-CoA dehydrogenase: BZZ01_16285.
Step 16: 3-Oxodecanoyl-CoA <=> Octanoyl-CoA + Acetyl-CoA. Octanoyl-CoA + Acetyl-CoA <=> CoA + 3-Oxodecanoyl-CoA (R03778, EC 2.3.1.16). Catalysed by acetyl-CoA acyltransferase: BZZ01_16290.
Step 17: Octanoyl-CoA => trans-Oct-2-enoyl-CoA. Octanoyl-CoA + FAD <=> trans-Oct-2-enoyl-CoA + FADH2 (R03777, EC 1.3.99.-). Catalysed by acyl-CoA dehydrogenase: BZZ01_16295.
Step 18: trans-Oct-2-enoyl-CoA <=> (S)-3-Hydroxyoctanoyl-CoA. Reaction R04746. No gene is listed for this step.
Step 19: (S)-3-Hydroxyoctanoyl-CoA <=> 3-Oxooctanoyl-CoA. (S)-3-Hydroxyoctanoyl-CoA + NAD+ <=> 3-Oxooctanoyl-CoA + NADH + H+ (R04745, EC 1.1.1.35). Catalysed by 3-hydroxyacyl-CoA dehydrogenase: BZZ01_16285.
Step 20: 3-Oxooctanoyl-CoA <=> Hexanoyl-CoA + Acetyl-CoA. Hexanoyl-CoA + Acetyl-CoA <=> CoA + 3-Oxooctanoyl-CoA (R04747, EC 2.3.1.16). Catalysed by acetyl-CoA acyltransferase: BZZ01_16290.
Step 21: Hexanoyl-CoA => trans-Hex-2-enoyl-CoA. Hexanoyl-CoA + FAD <=> trans-Hex-2-enoyl-CoA + FADH2 (R04751, EC 1.3.99.-). Catalysed by acyl-CoA dehydrogenase: BZZ01_16295.
Step 22: trans-Hex-2-enoyl-CoA <=> (S)-Hydroxyhexanoyl-CoA. Reaction R04749. No gene is listed for this step.
Step 23: (S)-Hydroxyhexanoyl-CoA <=> 3-Oxohexanoyl-CoA. (S)-Hydroxyhexanoyl-CoA + NAD+ <=> 3-Oxohexanoyl-CoA + NADH + H+ (R04748, EC 1.1.1.35). Catalysed by 3-hydroxyacyl-CoA dehydrogenase: BZZ01_16285.
Step 24: 3-Oxohexanoyl-CoA <=> Butanoyl-CoA + Acetyl-CoA. Acetyl-CoA + Butanoyl-CoA <=> CoA + 3-Oxohexanoyl-CoA (R01177, EC 2.3.1.16, 2.3.1.9). Catalysed by acetyl-CoA C-acetyltransferase: BZZ01_22685, BZZ01_22740; acetyl-CoA acyltransferase: BZZ01_16290.
Step 25: Butanoyl-CoA <=> Crotonoyl-CoA. Butanoyl-CoA + FAD <=> FADH2 + Crotonoyl-CoA (R01175, EC 1.3.99.-). Catalysed by acyl-CoA dehydrogenase: BZZ01_16295.
Step 26: Crotonoyl-CoA <=> (S)-3-Hydroxybutanoyl-CoA. Reaction R03026. No gene is listed for this step.
Step 27: (S)-3-Hydroxybutanoyl-CoA <=> Acetoacetyl-CoA. (S)-3-Hydroxybutanoyl-CoA + NAD+ <=> Acetoacetyl-CoA + NADH + H+ (R01975, EC 1.1.1.35). Catalysed by 3-hydroxyacyl-CoA dehydrogenase: BZZ01_16285.
Step 28: Acetoacetyl-CoA <=> Acetyl-CoA. 2 Acetyl-CoA <=> CoA + Acetoacetyl-CoA (R00238, EC 2.3.1.16, 2.3.1.9). Catalysed by acetyl-CoA C-acetyltransferase: BZZ01_22685, BZZ01_22740; acetyl-CoA acyltransferase: BZZ01_16290.

Further reactions
- Hexadecanoic acid => Palmitoyl-CoA. ATP + Hexadecanoic acid + CoA <=> AMP + Palmitoyl-CoA + Diphosphate (R01280, EC 6.2.1.3). Catalysed by long-chain-fatty-acid---CoA ligase: BZZ01_16280, BZZ01_30285.
- Hexadecanoyl-[acp] => 3-Oxostearoyl-[acp]. Hexadecanoyl-[acp] + Malonyl-[acyl-carrier protein] <=> 3-Oxostearoyl-[acp] + Acyl-carrier protein + CO2 (R07762, EC 2.3.1.179). Catalysed by 3-oxoacyl-[acyl-carrier-protein] synthase II: BZZ01_02955, BZZ01_13245.
- 3-Oxostearoyl-[acp] => (3R)-3-Hydroxyoctadecanoyl-[acyl-carrier protein]. 3-Oxostearoyl-[acp] + NADPH + H+ <=> (3R)-3-Hydroxyoctadecanoyl-[acyl-carrier protein] + NADP+ (R07763, EC 1.1.1.100). Catalysed by 3-oxoacyl-[acyl-carrier protein] reductase: BZZ01_09765, BZZ01_21405, BZZ01_32145.
- (3R)-3-Hydroxyoctadecanoyl-[acyl-carrier protein] => (2E)-Octadecenoyl-[acp]. (3R)-3-Hydroxyoctadecanoyl-[acyl-carrier protein] <=> (2E)-Octadecenoyl-[acp] + H2O (R07764, EC 2.3.1.-, 4.2.1.-). Catalysed by 3-hydroxyacyl-[acyl-carrier-protein] dehydratase: BZZ01_23645.
- (2E)-Octadecenoyl-[acp] => Octadecanoyl-[acyl-carrier protein]. (2E)-Octadecenoyl-[acp] + NADH + H+ <=> Octadecanoyl-[acyl-carrier protein] + NAD+ (R07765, EC 1.3.1.9). Catalysed by enoyl-[acyl-carrier protein] reductase I: BZZ01_06515.

Modules complete in this genome
- beta-Oxidation, acyl-CoA synthesis (M00086)
- Fatty acid biosynthesis, initiation (M00082)
- Fatty acid biosynthesis, elongation (M00083)

Related pathways
- Citrate cycle (TCA cycle)
